SRR9205964.asm1 (Gibbons-Lab/2021_microbiome_course_data): Folate Metabolism
Organism: an organism or community that the file does not name
16 reactions and 15 genes.
The model file names no subsystems; reactions are grouped by the subsystem or pathway that their identifiers have in BiGG, VMH, KEGG or MetaCyc, so a group may be only a fragment of its pathway.

1. Alkaline phosphatase  Dihydroneopterin, EC 3.1.3.1
   2-Amino-4-hydroxy-6-(erythro-1,2,3-trihydroxypropyl)dihydropteridine triphosphate + 3 H2O → Dihydroneopterin + 2 H+ + 3 Phosphate  (cytosol)
   Genes: k141_33_44 or k141_75_8

2. Folate reductase, EC 1.5.1.3
   Folate + NADPH + H+ → 7,8-Dihydrofolate + NADP+  (cytosol)
   Genes: k141_6_53

3. Formimidoyltransferase cyclodeaminase reversible, EC 4.3.1.4
   5-Formiminotetrahydrofolate + 2 H+ → 5,10-Methenyltetrahydrofolate + Ammonium  (cytosol)
   Genes: k141_42_13

4. Methenyltetrahydrofolate cyclohydrolase, EC 1.5.1.15, 3.5.4.9
   H2O + 5,10-Methenyltetrahydrofolate ⇌ 10-Formyltetrahydrofolate + H+  (cytosol)
   Genes: k141_21_22

5. Methenyltetrahydrofolate cyclohydrolase, EC 1.5.1.15, 3.5.4.9
   H2O + 5,10-Methenyltetrahydrofolate → 10-Formyltetrahydrofolate + H+  (cytosol)
   Genes: k141_21_22

6. Methylenetetrahydrofolate dehydrogenase (NADP), EC 1.5.1.5
   5,10-Methylenetetrahydrofolate + NADP+ ⇌ 5,10-Methenyltetrahydrofolate + NADPH  (cytosol)
   Genes: k141_21_22

7. Tetrahydrofolate aminomethyltransferase, EC 2.1.2.10
   H2O + 5,10-Methenyltetrahydrofolate → 5-Formyltetrahydrofolate + H+  (cytosol)
   Genes: k141_42_58

8. Aminomethyltransferase, EC 2.1.2.10
   5-Formyltetrahydrofolate + H+ → H2O + 5,10-Methenyltetrahydrofolate  (cytosol)
   Genes: k141_6_128

9. 5-Formyltetrahydrofolate, EC 2.1.2.5
   5-Formyltetrahydrofolate + L-Glutamate → N-Formyl-L-glutamate + 5,6,7,8-Tetrahydrofolate  (cytosol)
   Genes: k141_42_13

10. Formate-tetrahydrofolate ligase, EC 6.3.4.3
   ATP + Formate + 5,6,7,8-Tetrahydrofolate → 10-Formyltetrahydrofolate + ADP + Phosphate  (cytosol)
   Genes: k141_21_22

11. Glycine Cleavage System, EC 1.4.4.2, 1.8.1.4, 2.1.2.10
   Glycine + NAD+ + 5,6,7,8-Tetrahydrofolate → CO2 + 5,10-Methylenetetrahydrofolate + NADH + Ammonium  (cytosol)
   Genes: k141_35_80 or (k141_30_54 and k141_35_141 and k141_6_128) or (k141_30_54 and k141_35_141 and k141_35_80 and k141_6_128)

12. Methylenetetrahydrofolate dehydrogenase  NAD, EC 1.5.1.15
   5,10-Methylenetetrahydrofolate + NAD+ → 5,10-Methenyltetrahydrofolate + NADH  (cytosol)
   Genes: k141_21_22

13. 5 10 methylenetetrahydrofolatereductase  NADPH, EC 1.5.1.20
   2 H+ + 5,10-Methylenetetrahydrofolate + NADPH → 5-Methyltetrahydrofolate + NADP+  (cytosol)
   Genes: k141_45_46 or k141_45_47

14. Glycolaldehyde dehydrogenase, EC 1.2.1.21
   Glycolaldehyde + H2O + NAD+ → Glycolate + 2 H+ + NADH  (cytosol)

15. 2-amino-4-hydroxy-6-hydroxymethyldihydropteridine diphosphokinase
   2 Amino 4 hydroxy 6 hydroxymethyl 7 8 dihydropteridine + ATP → 2 Amino 4 hydroxy 6 hydroxymethyl 7 8 dihydropteridine diphosphate + AMP + H+  (cytosol)
   Genes: k141_38_110 or k141_38_38

16. Dihydropteroate synthase, EC 2.5.1.15
   2 Amino 4 hydroxy 6 hydroxymethyl 7 8 dihydropteridine diphosphate + 4-Aminobenzoate → Dihydropteroate + Diphosphate  (cytosol)
   Genes: k141_60_204